Transport in an organism or community that the file does not name
Subsystem of GCF_964063355.1_Latilactobacillus_curvatus_CIRM-BIA2781_protein_gapfilled_noO2_appliedMedium (Shinzen31/models_gapfilled), a genome-scale metabolic model of an organism or community that the file does not name. It holds 77 reactions and 91 genes.
The model file names no subsystems; reactions are grouped by the subsystem or pathway that their identifiers have in BiGG, VMH, KEGG or MetaCyc, so a group may be only a fragment of its pathway.

- H2O [cytosol] + ATP [cytosol] + Mn2+ [extracellular space] => ADP [cytosol] + Phosphate [cytosol] + Mn2+ [cytosol] + H+ [cytosol]. ABC-type manganese permease complex (EC 3.6.3.35, 3.A.1.15.-, 7.2.2.c), encoded by WP_054644427.1 and WP_367370248.1 and WP_367370247.1.
- Cobinamide [extracellular space] + H2O [cytosol] + ATP [cytosol] <=> Cobinamide [cytosol] + ADP [cytosol] + Phosphate [cytosol] + H+ [cytosol]. Cobinamide transport via ABC system (EC 7.6.2.g), no gene assigned. MetaNetX MNXR135736, MNXR96467.
- crotonobetaine [extracellular space] + H2O [cytosol] + ATP [cytosol] => crotonobetaine [cytosol] + ADP [cytosol] + Phosphate [cytosol] + H+ [cytosol]. Crotono-betaine ABC transport, encoded by (WP_270094267.1 or WP_065825078.1) and (WP_065825078.1 or WP_004265175.1) and (WP_324722091.1 or WP_367369881.1).
- Heme [cytosol] + H2O [cytosol] + ATP [cytosol] <=> Heme [extracellular space] + ADP [cytosol] + Phosphate [cytosol] + H+ [cytosol]. heme-transporting ATPase (EC 3.6.3.41), no gene assigned. MetaNetX MNXR102624, MNXR142338.
- L-Arginine [extracellular space] + Ornithine [cytosol] <=> L-Arginine [cytosol] + Ornithine [extracellular space]. arginine/ornithine antiporter (periplasm), encoded by WP_367370261.1.
- Ca2+ [cytosol] + H2O [cytosol] + ATP [cytosol] <=> Ca2+ [extracellular space] + ADP [cytosol] + Phosphate [cytosol] + H+ [cytosol]. Calcium-translocating P-type ATPase (EC 3.6.3.-, 3.6.3.8, 7.2.2.h), no gene assigned. MetaNetX MNXR96435.
- Phosphoenolpyruvate [cytosol] + Salicin [extracellular space] <=> Salicin-6P [cytosol] + Pyruvate [cytosol]. salicin transport via PEP:Pyr PTS, encoded by WP_164546013.1.
- D-Mannose [extracellular space] + Phosphoenolpyruvate [cytosol] <=> D-mannose-6-phosphate [cytosol] + Pyruvate [cytosol]. D-mannose transport via PEP:Pyr PTS, encoded by WP_039099440.1 or WP_076801950.1 or WP_039099045.1 or WP_039099441.1 or WP_367370082.1 or WP_004270733.1 or WP_039099045.1 or WP_039099441.1 or WP_164546013.1.
- Dulcose [extracellular space] + Phosphoenolpyruvate [cytosol] <=> Pyruvate [cytosol] + Galactitol 1-phosphate [cytosol]. Galactitol transport via PEP:Pyr PTS, encoded by WP_164546013.1.
- CELB [extracellular space] + Phosphoenolpyruvate [cytosol] <=> cellobiose 6-phoshate [cytosol] + Pyruvate [cytosol]. cellobiose transport via PEP:Pyr PTS, encoded by WP_251931674.1 or WP_367370200.1 or WP_076786639.1 or WP_004265021.1 or WP_054644184.1.
- GLUM [extracellular space] + Phosphoenolpyruvate [cytosol] <=> Pyruvate [cytosol] + D-Glucosamine phosphate [cytosol]. D-glucosamine transport via PEP:Pyr PTS, encoded by WP_164546013.1.
- TRHL [extracellular space] + Phosphoenolpyruvate [cytosol] <=> Trehalose 6-phosphate [cytosol] + Pyruvate [cytosol]. trehalose transport via PEP:Pyr PTS, encoded by WP_164546013.1 or WP_223315692.1 or WP_223315692.1 or WP_223315692.1.
- N-Acetyl-D-glucosamine [extracellular space] + Phosphoenolpyruvate [cytosol] <=> Pyruvate [cytosol] + N-Acetyl-D-glucosamine 6-phosphate [cytosol]. N-Acetyl-D-glucosamine transport via PEP:Pyr PTS, encoded by WP_164546013.1.
- D-Fructose [extracellular space] + Phosphoenolpyruvate [cytosol] <=> Pyruvate [cytosol] + D-fructose-1-phosphate [cytosol]. D-fructose transport via PEP:Pyr PTS, encoded by WP_367370242.1 or WP_126133321.1 or WP_367370242.1 or WP_126133321.1 or WP_164546013.1 or WP_367370242.1 or WP_126133321.1.
- D-Mannitol [extracellular space] + Phosphoenolpyruvate [cytosol] <=> D-mannitol-1-phosphate [cytosol] + Pyruvate [cytosol]. mannitol transport via PEP:Pyr PTS, encoded by WP_164546013.1.
- Phosphoenolpyruvate [cytosol] + Maltose [extracellular space] <=> Pyruvate [cytosol] + maltose-6-phosphate [cytosol]. maltose transport via PEP:Pyr PTS, encoded by WP_265678812.1 or WP_265678812.1 or WP_164546013.1.
- LACT [extracellular space] + Phosphoenolpyruvate [cytosol] <=> Lactose-6-phosphate [cytosol] + Pyruvate [cytosol]. Lactose transport via PEP:Pyr PTS, encoded by WP_367369937.1 or WP_367369936.1 or WP_367369937.1.
- Sorbitol [extracellular space] + Phosphoenolpyruvate [cytosol] <=> Sorbitol 6-phosphate [cytosol] + Pyruvate [cytosol]. D-sorbitol transport via PEP:Pyr PTS (periplasm), encoded by WP_164546013.1.
- D-Glucose [extracellular space] + Phosphoenolpyruvate [cytosol] <=> Pyruvate [cytosol] + D-glucose-6-phosphate [cytosol]. D-glucose transport via PEP:Pyr PTS, encoded by WP_164546013.1 or WP_004265632.1.
- Sucrose [extracellular space] + Phosphoenolpyruvate [cytosol] <=> 6-Phosphosucrose [cytosol] + Pyruvate [cytosol]. sucrose transport via PEP:Pyr PTS, encoded by WP_164546013.1.
- Phosphoenolpyruvate [cytosol] + Galactose [extracellular space] <=> 6-Phospho-D-galactose [cytosol] + Pyruvate [cytosol]. rxn11342, encoded by WP_004270716.1 or WP_004270710.1 or WP_148485205.1.
- Ursin [extracellular space] + Phosphoenolpyruvate [cytosol] <=> Pyruvate [cytosol] + Arbutin-6P [cytosol]. arbutin transport via PEP:Pyr PTS, encoded by WP_164546013.1.
- H+ [extracellular space] + Carnitine [extracellular space] <=> Carnitine [cytosol] + H+ [cytosol]. L-carnitine outward transport (H+ antiport), encoded by WP_259772161.1.
- Mn2+ [extracellular space] + H+ [extracellular space] => Mn2+ [cytosol] + H+ [cytosol]. manganese transport in via proton symport (EC 2.A.55.-.-), encoded by WP_367370202.1 or WP_223316054.1.
- Galactose [extracellular space] + H+ [extracellular space] <=> Galactose [cytosol] + H+ [cytosol]. D-galactose transport in via proton symport, encoded by WP_085845298.1.
- 2 Cl- [extracellular space] + H+ [cytosol] <=> 2 Cl- [cytosol] + H+ [extracellular space]. Chloride/proton antiport, encoded by WP_367370013.1.
- Co2+ [cytosol] <=> Co2+ [extracellular space]. cobalt (Co+2) transport via diffusion (extracellular to periplasm), encoded by WP_065825904.1.
- CO2 [extracellular space] <=> CO2 [cytosol]. CO2 transporter via diffusion, no gene assigned.
- K+ [extracellular space] <=> K+ [cytosol]. Potassium uptake (EC 1.A.1.-.-), encoded by WP_004271253.1.
- Maltose [extracellular space] + H2O [cytosol] + ATP [cytosol] => ADP [cytosol] + Phosphate [cytosol] + H+ [cytosol] + Maltose [cytosol]. Maltose-ABC transport (EC 3.6.3.18, 3.6.3.19, 3.A.1.1.-), encoded by WP_064776799.1 or WP_064776798.1 or WP_064776800.1.
- Riboflavin [extracellular space] + H+ [extracellular space] <=> H+ [cytosol] + Riboflavin [cytosol]. riboflavin transport in via proton symport, encoded by WP_039099377.1.
- L-Glutamine [extracellular space] + H2O [cytosol] + ATP [cytosol] => ADP [cytosol] + Phosphate [cytosol] + L-Glutamine [cytosol] + H+ [cytosol]. ATP phosphohydrolase (polar-amino-acid-importing) (EC 3.6.3.21, 7.4.2.1), encoded by WP_148484894.1 or WP_148484894.1.
- D-Ribose [extracellular space] + H2O [cytosol] + ATP [cytosol] => ADP [cytosol] + Phosphate [cytosol] + H+ [cytosol] + D-Ribose [cytosol]. monosaccharide-transporting ATPase (EC 3.6.3.17), encoded by WP_039098073.1 or WP_039098076.1 or WP_148484766.1 or WP_076786616.1.
- H+ [extracellular space] + K+ [extracellular space] <=> H+ [cytosol] + K+ [cytosol]. potassium irreversible transport via proton symporter (EC 2.A.37.-.-), encoded by WP_367370063.1.
- XAN [extracellular space] + H+ [extracellular space] <=> H+ [cytosol] + XAN [cytosol]. Xanthine ion-coupled transport (EC 2.A.40.-.-), encoded by WP_155275673.1 or WP_039098330.1.
- Ubiquinone-8 [cytosol] <=> Ubiquinone-8 [extracellular space]. -, no gene assigned.
- Na+ [extracellular space] + H+ [cytosol] <=> Na+ [cytosol] + H+ [extracellular space]. Proton sodium antiport, encoded by WP_054644286.1 or WP_064777552.1 or WP_065825468.1 or WP_064777552.1 or WP_065825468.1.
- Choline sulfate [extracellular space] + H2O [cytosol] + ATP [cytosol] => Choline sulfate [cytosol] + ADP [cytosol] + Phosphate [cytosol] + H+ [cytosol]. Choline ABC transport, encoded by WP_253733690.1.
- Choline [extracellular space] + H2O [cytosol] + ATP [cytosol] => Choline [cytosol] + ADP [cytosol] + Phosphate [cytosol] + H+ [cytosol]. choline transport via ABC system, encoded by WP_253733690.1 or WP_004265833.1 or WP_004265829.1 or WP_367369864.1.
- H+ [extracellular space] + Choline [extracellular space] <=> H+ [cytosol] + Choline [cytosol]. choline transport via proton symport (periplasm), encoded by WP_259772161.1.
- Uracil [extracellular space] + H+ [extracellular space] <=> H+ [cytosol] + Uracil [cytosol]. Uracil permease (EC 2.A.40.-.-), encoded by WP_223316141.1 or WP_004270434.1 or WP_004270434.1.
- O2 [extracellular space] <=> O2 [cytosol]. O2 transport via diffusion, no gene assigned.
- L-Malate [extracellular space] + H+ [extracellular space] <=> H+ [cytosol] + L-Malate [cytosol]. Maltose permease MAL31 (EC 2.A.56.-.-), encoded by WP_215499337.1.
- Butyro-betaine [extracellular space] + H2O [cytosol] + ATP [cytosol] => Butyro-betaine [cytosol] + ADP [cytosol] + Phosphate [cytosol] + H+ [cytosol]. Butyro-betaine ABC transport, encoded by (WP_270094267.1 or WP_065825078.1) and (WP_065825078.1 or WP_004265175.1) and (WP_324722091.1 or WP_367369881.1).
- Citrate [extracellular space] + H+ [extracellular space] <=> H+ [cytosol] + Citrate [cytosol]. Transport of citrate, extracellular (EC 2.A.1.6.-), encoded by WP_215499337.1.
- BIOT [extracellular space] + H2O [cytosol] + ATP [cytosol] => BIOT [cytosol] + ADP [cytosol] + Phosphate [cytosol] + H+ [cytosol]. Biotin ABC transporter, encoded by WP_223315660.1.
- L-Methionine S-oxide [extracellular space] + H2O [cytosol] + ATP [cytosol] => ADP [cytosol] + Phosphate [cytosol] + H+ [cytosol] + L-Methionine S-oxide [cytosol]. L-methionine S-oxide transport via ABC system, encoded by WP_367370066.1 and WP_367370067.1.
- L-Methionine [extracellular space] + H2O [cytosol] + ATP [cytosol] => ADP [cytosol] + Phosphate [cytosol] + L-Methionine [cytosol] + H+ [cytosol]. nonpolar-amino-acid-transporting ATPase (EC 3.6.3.22), encoded by WP_004270940.1 or (WP_367370066.1 and WP_367370067.1).
- D-Methionine [extracellular space] + H2O [cytosol] + ATP [cytosol] => D-Methionine [cytosol] + ADP [cytosol] + Phosphate [cytosol] + H+ [cytosol]. D-methionine transport via ABC system (EC 7.4.2.j), encoded by WP_367370066.1 and WP_367370067.1.
- L-Lysine [extracellular space] + H+ [extracellular space] <=> L-Lysine [cytosol] + H+ [cytosol]. L-lysine transport in via proton symport (periplasm), encoded by WP_064777533.1.
- Gly-Cys [extracellular space] + H2O [cytosol] + ATP [cytosol] => ADP [cytosol] + Phosphate [cytosol] + H+ [cytosol] + Gly-Cys [cytosol]. Gly-Cys ABC transporters (EC 3.A.1.5.-), encoded by WP_004265604.1 or WP_269465763.1.
- H2O [cytosol] + ATP [cytosol] + BET [extracellular space] => ADP [cytosol] + Phosphate [cytosol] + H+ [cytosol] + BET [cytosol]. Glycine betaine transport via ABC system (EC 3.A.1.12.-), encoded by ((WP_270094267.1 or WP_065825078.1) and (WP_065825078.1 or WP_004265175.1) and (WP_324722091.1 or WP_367369881.1)) or WP_324722091.1 or WP_367369881.1.
- H+ [extracellular space] + BET [extracellular space] <=> H+ [cytosol] + BET [cytosol]. Glycine betaine transport via proton symport, reversible (EC 2.A.1.6.-), encoded by WP_259772161.1.
- H2O [cytosol] => H2O [extracellular space]. H2Ot5, no gene assigned.
- L-Glutamate [extracellular space] + H+ [extracellular space] <=> L-Glutamate [cytosol] + H+ [cytosol]. GLUt2, encoded by WP_148485148.1.
- Pb [cytosol] + H2O [cytosol] + ATP [cytosol] => Pb [extracellular space] + ADP [cytosol] + Phosphate [cytosol] + H+ [cytosol]. Lead (Pb+2) ABC transporter, encoded by WP_367370269.1 or WP_251931464.1 or WP_004270430.1.
- H2O [cytosol] + ATP [cytosol] + Putrescine [extracellular space] => ADP [cytosol] + Phosphate [cytosol] + H+ [cytosol] + Putrescine [cytosol]. putrescine transport via ABC system (EC 3.6.3.31), encoded by WP_004265347.1 or WP_076789336.1 or WP_004265322.1 or WP_076787901.1.
- H2O [cytosol] + ATP [cytosol] + Zn2+ [extracellular space] => ADP [cytosol] + Phosphate [cytosol] + Zn2+ [cytosol] + H+ [cytosol]. zinc transport via ABC system (EC 3.A.1.15.-, 7.2.2.s), encoded by WP_039098315.1 or WP_076787486.1 or WP_065825914.1.
- H2O [cytosol] + ATP [cytosol] + Hg2+ [cytosol] => Hg2+ [extracellular space] + ADP [cytosol] + Phosphate [cytosol] + H+ [cytosol]. Mercury (Hg+2) ABC transporter (periplasm), encoded by WP_367370269.1 or WP_251931464.1 or WP_004270430.1.
- H2O [cytosol] + ATP [cytosol] + K+ [extracellular space] => ADP [cytosol] + Phosphate [cytosol] + H+ [cytosol] + K+ [cytosol]. K(+)-importing ATPase (EC 3.6.3.10, 3.6.3.12, 7.2.2.d), encoded by WP_367370290.1 or WP_367370280.1 or WP_033098912.1 or WP_254669955.1.
- Phosphate [extracellular space] + H2O [cytosol] + ATP [cytosol] => ADP [cytosol] + 2 Phosphate [cytosol] + H+ [cytosol]. phosphate-transporting ATPase (EC 3.6.3.27, 3.A.1.7.-, 7.3.2.1), encoded by WP_004270246.1 or WP_004270247.1 or WP_004270242.1 or WP_004270235.1 or WP_065825893.1 or WP_367369913.1 or WP_004269986.1 or WP_367370095.1 or WP_223315715.1.
- H2O [cytosol] + ATP [cytosol] + Calomide [extracellular space] <=> ADP [cytosol] + Phosphate [cytosol] + H+ [cytosol] + Calomide [cytosol]. Adenosylcobalamin transport via ABC system (periplasm) (EC 3.6.3.33), no gene assigned. MetaNetX MNXR138018.
- Cd2+ [cytosol] + H2O [cytosol] + ATP [cytosol] => Cd2+ [extracellular space] + ADP [cytosol] + Phosphate [cytosol] + H+ [cytosol]. Cadmium-translocating P-type ATPase (EC 3.6.3.3, 3.6.3.46, 3.A.3.-.-), encoded by WP_367370269.1 or WP_251931464.1 or WP_004270430.1.
- Methanol [extracellular space] <=> Methanol [cytosol]. Methanol diffusion, no gene assigned.
- O2 [cytosol] + 4 H+ [cytosol] + 4 Fe2+ [cytosol] <=> 2 H2O [cytosol] + 4 fe3 [extracellular space]. ferric iron updtake (oxidizing), plasma membrane, no gene assigned.
- H2O [cytosol] + ATP [cytosol] + fe3 [extracellular space] => fe3 [cytosol] + ADP [cytosol] + Phosphate [cytosol] + H+ [cytosol]. ATP phosphohydrolase (ferric-ion-transporting) (EC 3.6.3.30, 7.2.2.e), no gene assigned.
- L-methionine R-oxide [extracellular space] + H2O [cytosol] + ATP [cytosol] => L-methionine R-oxide [cytosol] + ADP [cytosol] + Phosphate [cytosol] + H+ [cytosol]. L-methionine R-oxide transport via ABC system, encoded by WP_367370066.1 and WP_367370067.1.
- H2O [cytosol] + ATP [cytosol] + Spermidine [extracellular space] => ADP [cytosol] + Phosphate [cytosol] + H+ [cytosol] + Spermidine [cytosol]. spermidine transport via ABC system (EC 3.6.3.31), encoded by WP_004265347.1 or WP_076789336.1 or WP_076787901.1 or WP_004265322.1.
- L-Aspartate [extracellular space] + H+ [extracellular space] <=> L-Aspartate [cytosol] + H+ [cytosol]. Aspartate-H+ symport, encoded by WP_148485148.1.
- H+ [extracellular space] + Thiamin [extracellular space] <=> H+ [cytosol] + Thiamin [cytosol]. Thiamine transporter, encoded by WP_223316141.1.
- ARSENOBETAINE [extracellular space] + H2O [cytosol] + ATP [cytosol] => ARSENOBETAINE [cytosol] + ADP [cytosol] + Phosphate [cytosol] + H+ [cytosol]. arsenobetaine transport in via ABC system, encoded by (WP_270094267.1 or WP_065825078.1) and (WP_065825078.1 or WP_004265175.1) and (WP_324722091.1 or WP_367369881.1).
- Allantoin [extracellular space] + H+ [extracellular space] <=> H+ [cytosol] + Allantoin [cytosol]. allantoin transport in via proton symport, encoded by WP_223316141.1.
- Cytosine [extracellular space] + H+ [extracellular space] <=> H+ [cytosol] + Cytosine [cytosol]. cytosine transport in via proton symport, encoded by WP_223316141.1.
- Mg [extracellular space] + H2O [cytosol] + ATP [cytosol] => Mg [cytosol] + ADP [cytosol] + Phosphate [cytosol] + H+ [cytosol]. Mg2+-importing ATPase (EC 3.6.3.2, 7.2.2.m), no gene assigned.
- Mg [cytosol] <=> Mg [extracellular space]. magnesium transport in/out via permease (no H+) (EC 1.A.35.-.-), encoded by WP_065825904.1.
- Cu2+ [extracellular space] + H2O [cytosol] + ATP [cytosol] => Cu2+ [cytosol] + ADP [cytosol] + Phosphate [cytosol] + H+ [cytosol]. Copper transport via ABC system, encoded by WP_367370269.1 or WP_251931464.1 or WP_004270430.1.
- H2O [cytosol] + ATP [cytosol] + Cu2+ [cytosol] => ADP [cytosol] + Phosphate [cytosol] + Cu2+ [extracellular space] + H+ [cytosol]. Copper-transporting ATPase (EC 3.6.3.-, 3.6.3.4, 3.A.3.-.-), encoded by WP_367370269.1 or WP_251931464.1 or WP_004270430.1.